bin_006 (David-Lee86/min-com-choc): lipoate salvage II
Organism: an organism or community that the file does not name
4 reactions.

- a [glycine-cleavage complex H protein] N6-[(R)-lipoyl]-L-lysine + a [lipoyl-carrier protein]-L-lysine → a [lipoyl-carrier protein]-N6-[(R)-lipoyl]-L-lysine + [glycine cleavage system lipoyl-carrier protein]-L-lysine in the cytosol. lipoyltransferase, no gene assigned.
- [(R)-lipoyl]adenylate + [glycine cleavage system lipoyl-carrier protein]-L-lysine → a [glycine-cleavage complex H protein] N6-[(R)-lipoyl]-L-lysine + AMP + 2 H+ in the cytosol. lipoate-protein ligase, no gene assigned.
- a [lipoyl-carrier protein]-N6-[(R)-lipoyl]-L-lysine + H2O → a [lipoyl-carrier protein]-L-lysine + (R)-lipoate in the cytosol. lipoamidase, no gene assigned.
- H+ + (R)-lipoate + ATP → [(R)-lipoyl]adenylate + diphosphate in the cytosol. ATP:lipoate adenylyltransferase, no gene assigned.